EMBL GEMs Anaeroglobus geminatus F0357: Transport, extracellular
Organism: Anaeroglobus geminatus F0357
30 reactions and 10 genes.
The model file names no subsystems; reactions are grouped by the subsystem or pathway that their identifiers have in BiGG, VMH, KEGG or MetaCyc, so a group may be only a fragment of its pathway.

- Acetoacetate [extracellular space] + H+ [extracellular space] <=> Acetoacetate [cytosol] + H+ [cytosol]. Acetoacetate transport via proton symport, encoded by WP_006789927.1.
- Acetaldehyde [extracellular space] <=> Acetaldehyde [cytosol]. Acetaldehyde reversible transport, spontaneous (no gene).
- L-Alanine [extracellular space] + H+ [extracellular space] <=> L-Alanine [cytosol] + H+ [cytosol]. L alanine reversible transport via proton symport, encoded by WP_006791118.1.
- L-Alanine [extracellular space] + Sodium [extracellular space] => L-Alanine [cytosol] + Sodium [cytosol]. Alanine-Sodium symporter, encoded by WP_006790770.1.
- D Arabinose [extracellular space] <=> D Arabinose [cytosol]. D arabinose reversible transport, no gene assigned.
- L-Arginine [extracellular space] + H+ [extracellular space] => L-Arginine [cytosol] + H+ [cytosol]. L arganine reversible transport via proton symport, encoded by WP_040347178.1.
- Butyrate (n-C4:0) [extracellular space] + H+ [extracellular space] <=> Butyrate (n-C4:0) [cytosol] + H+ [cytosol]. Butyrate transport via proton symport, reversible, encoded by WP_006789927.1.
- Benzoate [extracellular space] <=> Benzoate [cytosol]. Benzoate transport (diffusion), spontaneous (no gene).
- 1,5-Diaminopentane [cytosol] + H+ [extracellular space] + L-Lysine [extracellular space] => H+ [cytosol] + L-Lysine [cytosol] + 1,5-Diaminopentane [extracellular space]. Lysine/Cadaverine antiporter, no gene assigned.
- Choline [extracellular space] + H+ [extracellular space] <=> Choline [cytosol] + H+ [cytosol]. Choline transport via proton symport, no gene assigned.
- CO2 [extracellular space] <=> CO2 [cytosol]. CO2 transporter via diffusion, spontaneous (no gene).
- H+ [extracellular space] + D-Lactate [extracellular space] <=> H+ [cytosol] + D-Lactate [cytosol]. D lactate transport via proton symport, encoded by WP_006789981.1.
- Ethanolamine [extracellular space] <=> Ethanolamine [cytosol]. Ethanolamine transport via diffusion  extracellular, no gene assigned.
- Ethanol [extracellular space] <=> Ethanol [cytosol]. Ethanol reversible transport, no gene assigned.
- Glycerol [cytosol] <=> Glycerol [extracellular space]. Glycerol transport via channel, no gene assigned.
- Guanine [extracellular space] + H+ [extracellular space] => Guanine [cytosol] + H+ [cytosol]. Guanine reversible transport via proton symport, encoded by WP_006790139.1.
- H2O [extracellular space] <=> H2O [cytosol]. H2O transport via diffusion, spontaneous (no gene).
- Hydrogen sulfide [extracellular space] <=> Hydrogen sulfide [cytosol]. H2St, spontaneous (no gene).
- Sodium [extracellular space] + Bicarbonate [extracellular space] <=> Bicarbonate [cytosol] + Sodium [cytosol]. HCO3 NAt, no gene assigned.
- H+ [extracellular space] + Hypoxanthine [extracellular space] => H+ [cytosol] + Hypoxanthine [cytosol]. Hypoxanthine reversible transport via proton symport, encoded by WP_006790139.1.
- H+ [extracellular space] + Potassium [extracellular space] => H+ [cytosol] + Potassium [cytosol]. Potassium reversible transport  via proton symport, encoded by WP_006790204.1 or WP_006790205.1.
- H+ [extracellular space] + L-Lysine [extracellular space] => H+ [cytosol] + L-Lysine [cytosol]. L lysine reversible transport via proton symport, encoded by WP_006789429.1.
- Ammonium [extracellular space] <=> Ammonium [cytosol]. Ammonia reversible transport, spontaneous (no gene).
- NMN [extracellular space] => NMN [cytosol]. NMN permease, no gene assigned.
- O2 [extracellular space] <=> O2 [cytosol]. O2 transport  diffusion, spontaneous (no gene).
- H+ [extracellular space] + Phosphate [extracellular space] <=> H+ [cytosol] + Phosphate [cytosol]. Phosphate reversible transport via symport, encoded by WP_006789306.1.
- H+ [extracellular space] + (R)-Pantothenate [extracellular space] <=> H+ [cytosol] + (R)-Pantothenate [cytosol]. Pantothenate reversible transport via proton symport, no gene assigned.
- Spermidine [cytosol] + H+ [extracellular space] => H+ [cytosol] + Spermidine [extracellular space]. Spermidine transport out via proton antiport, no gene assigned.
- H+ [extracellular space] + Succinate [extracellular space] <=> H+ [cytosol] + Succinate [cytosol]. Succinate transport via proton symport, no gene assigned.
- Urea [extracellular space] <=> Urea [cytosol]. Urea transport via facilitate diffusion, no gene assigned.

Genes: WP_006789927.1, WP_006791118.1, WP_006790770.1, WP_040347178.1, WP_006789981.1, WP_006790139.1, WP_006790204.1, WP_006790205.1, WP_006789429.1, WP_006789306.1